Lactococcus_2 (cgj-tang/MAMBO_MCMC_run): genome-scale metabolic model of an organism or community that the file does not name
File Lactococcus_2.xml in the GitHub repository cgj-tang/MAMBO_MCMC_run.

The model has 1063 reactions, 1006 metabolites and 663 genes. Metabolites by compartment: cytosol_0 902, extracellular_0 104.
The model file names no subsystems; reactions are grouped by the subsystem or pathway that their identifiers have in BiGG, VMH, KEGG or MetaCyc, so a group may be only a fragment of its pathway.

Subsystems (reactions, genes):
- Reactions with no subsystem: 341, 228
- Transport: 110, 108
- Exchange and demand reactions: 107, 0
- Pyrimidine metabolism: 50, 38
- Purine metabolism: 48, 39
- Fatty acid biosynthesis: 30, 8
- Phenylalanine, tyrosine and tryptophan biosynthesis: 18, 17
- Glycolysis / Gluconeogenesis: 16, 29
- Pentose phosphate pathway: 16, 16
- Cysteine and methionine metabolism: 15, 13
- Glycine, serine and threonine metabolism: 15, 17
- Porphyrin and chlorophyll metabolism: 15, 4
- Amino sugar and nucleotide sugar metabolism: 14, 16
- Folate biosynthesis: 14, 8
- Arginine and proline metabolism: 14, 12
- Ubiquinone and other terpenoid-quinone biosynthesis: 13, 8
- Alanine, aspartate and glutamate metabolism: 10, 13
- Histidine metabolism: 10, 10
- Pantothenate and CoA biosynthesis: 10, 9
- Starch and sucrose metabolism: 10, 11
- Valine, leucine and isoleucine biosynthesis: 9, 7
- Terpenoid backbone biosynthesis: 9, 9
- Nicotinate and nicotinamide metabolism: 9, 9
- Pentose and glucuronate interconversions: 8, 9
- Lysine biosynthesis: 8, 6
- Pyruvate metabolism: 7, 11
- One carbon pool by folate: 7, 5
- Riboflavin metabolism: 7, 4
- Citrate cycle (TCA cycle): 6, 4
- Thiamine metabolism: 6, 7
- Glycerophospholipid metabolism: 6, 6
- Fatty acid elongation: 6, 2
- Peptidoglycan biosynthesis: 6, 4
- Streptomycin biosynthesis: 5, 5
- Vitamin B6 metabolism: 5, 4
- Valine, leucine and isoleucine degradation: 4, 3
- Galactose metabolism: 4, 7
- Glyoxylate and dicarboxylate metabolism: 4, 3
- Butanoate metabolism: 3, 4
- D-Glutamine and D-glutamate metabolism: 3, 3
- Glycerolipid metabolism: 3, 5
- Methane metabolism: 3, 3
- Propanoate metabolism: 3, 4
- Glutathione metabolism: 3, 3
- Carbon fixation in photosynthetic organisms: 3, 3
- Taurine and hypotaurine metabolism: 2, 3
- Benzoate degradation: 2, 3
- Fructose and mannose metabolism: 2, 2
- superpathway of chorismate metabolism: 2, 1
- D-Alanine metabolism: 2, 2
- Inositol phosphate metabolism: 2, 1
- Phenylalanine metabolism: 2, 3
- long-chain fatty acid activation: 2, 2
- aerobic respiration I (cytochrome c): 2, 5
- glycerol-3-phosphate to cytochrome bo oxidase electron transfer: 2, 1
- Lipoic acid metabolism: 1, 1
- spermine and spermidine degradation I: 1, 1
- pentose phosphate pathway (oxidative branch) I: 1, 1
- S-adenosyl-L-methionine cycle I: 1, 1
- superoxide radicals degradation: 1, 1
- glycerol degradation I: 1, 4
- ophiobolin F biosynthesis: 1, 3
- Biosynthesis of siderophore group nonribosomal peptides: 1, 1
- superpathway of phospholipid biosynthesis I (bacteria): 1, 2
- glycerol degradation V: 1, 3
- ATP biosynthesis: 1, 8
- sedoheptulose bisphosphate bypass: 1, 1
- Butirosin and neomycin biosynthesis: 1, 1
- L-lysine biosynthesis I: 1, 1
- Biotin metabolism: 1, 2
- superpathway of histidine, purine, and pyrimidine biosynthesis: 1, 3
- Synthesis and degradation of ketone bodies: 1, 1
- enterobacterial common antigen biosynthesis: 1, 1
- rubber biosynthesis: 1, 1
- Fatty Acid Degradation: 1, 2
- Carbon fixation pathways in prokaryotes: 1, 1
- (aminomethyl)phosphonate degradation: 1, 1
- acetoin degradation: 1, 2
- Nitrogen metabolism: 1, 0
- aminopropanol phosphate biosynthesis II: 1, 0
- Tropane, piperidine and pyridine alkaloid biosynthesis: 1, 0
- Lysine degradation: 1, 0
- poly(ribitol phosphate) wall teichoic acid biosynthesis I (B. subtilis): 1, 0
- L-isoleucine degradation I: 1, 0
- L-leucine degradation I: 1, 0

Biomass reaction GramPositiveBiomass auto biomass: 37.16 H2O + 41.2914 ATP + 0.00793966 NAD + 0.00793966 NADP + 0.00793966 CoA + 0.00793966 FAD + 0.00793966 Pyridoxal phosphate + 0.00793966 S-Adenosyl-L-methionine + 0.261005 L-Glutamate + 0.00793966 Heme + 0.00793966 Mn2+ + 0.409331 Glycine + 0.00793966 Zn2+ + 0.267561 L-Alanine + 0.0424026 GTP + 0.323695 L-Lysine + 0.148326 L-Aspartate + 0.00793966 GSH + 0.00793966 Sulfate + 0.193398 L-Arginine + 0.0261242 CTP + 0.261005 L-Glutamine + 0.216753 L-Serine + 0.00793966 TPP + 0.00793966 Cu2+ + 0.113498 L-Methionine + 0.0282247 UTP + 0.00793966 Ca2+ + 0.0544956 L-Tryptophan + 0.176189 L-Phenylalanine + 0.11104 L-Tyrosine + 0.056954 L-Cysteine + 0.00793966 Tetrahydrofolate + 0.00793966 Cl- + 0.34746 L-Leucine + 0.0173818 dATP + 0.00793966 Putrescine + 0.0819482 L-Histidine + 0.161028 L-Proline + 0.148326 L-Asparagine + 0.00793966 Co2+ + 0.307716 L-Valine + 0.186842 L-Threonine + 0.00793966 Calomide + 0.00793966 10-Formyltetrahydrofolate + 0.00793966 K+ + 0.00793966 Riboflavin + 0.00949564 dGTP + 0.00793966 Mg + 0.00793966 Spermidine + 0.270429 L-Isoleucine + 0.00793966 5-Methyltetrahydrofolate + 0.00949564 dCTP + 0.0173818 TTP + 0.00793966 Siroheme + 0.00180606 Bactoprenyl diphosphate + 0.00793966 Fe2+ + 0.00793966 fe3 + 0.00180606 tcam + 0.00793966 ACP + 0.00793966 2-Demethylmenaquinone 8 + 0.00793966 Menaquinone 8 + 0.00858713 phosphatidylethanolamine dioctadecanoyl + 0.00858713 Phosphatidylglycerol dioctadecanoyl + 0.00793966 Ubiquinone-8 + 0.00180606 Peptidoglycan polymer (n subunits) + 0.00180606 glycerol teichoic acid (n=45), linked, unsubstituted + 0.00180606 glycerol teichoic acid (n=45), linked, D-ala substituted + 0.00180606 glycerol teichoic acid (n=45), linked, glucose substituted + 0.00858713 Diisoheptadecanoylphosphatidylethanolamine + 0.00858713 Dianteisoheptadecanoylphosphatidylethanolamine + 0.00858713 Diisoheptadecanoylphosphatidylglycerol + 0.00858713 Dianteisoheptadecanoylphosphatidylglycerol + 0.00180606 Stearoyllipoteichoic acid (n=24), linked, unsubstituted + 0.00180606 Isoheptadecanoyllipoteichoic acid (n=24), linked, unsubstituted + 0.00180606 Anteisoheptadecanoyllipoteichoic acid (n=24), linked, unsubstituted + 0.00180606 Stearoyllipoteichoic acid (n=24), linked, glucose substituted + 0.00180606 Isoheptadecanoyllipoteichoic acid (n=24), linked, glucose substituted + 0.00180606 Anteisoheptadecanoyllipoteichoic acid (n=24), linked, glucose substituted + 0.00180606 Stearoyllipoteichoic acid (n=24), linked, N-acetyl-D-glucosamine + 0.00180606 Isoheptadecanoyllipoteichoic acid (n=24), linked, N-acetyl-D-glucosamine + 0.00180606 Anteisoheptadecanoyllipoteichoic acid (n=24), linked, N-acetyl-D-glucosamine + 0.00180606 Stearoyllipoteichoic acid (n=24), linked, D-alanine substituted + 0.00180606 Isoheptadecanoyllipoteichoic acid (n=24), linked, D-alanine substituted + 0.00180606 Anteisoheptadecanoyllipoteichoic acid (n=24), linked, D-alanine substituted + 0.00858713 Stearoylcardiolipin (B. subtilis) + 0.00858713 Isoheptadecanoylcardiolipin (B. subtilis) + 0.00858713 Anteisoheptadecanoylcardiolipin (B. subtilis) + Protein biosynthesis + DNA replication + RNA transcription => 41.257 ADP + 41.2491 Phosphate + 0.184901 PPi + 41.257 H+ + 0.00793966 Dimethylbenzimidazole + 0.00793966 Cobinamide + Biomass + 0.00793966 apo-ACP + 0.00722423 Peptidoglycan polymer (n-1 subunits)